Path2Models BMID000000140295: Histidine metabolism
Organism: Eubacterium rectale (strain ATCC 33656 / VPI 0990)
11 reactions and 13 genes.
The model assigns no subsystems; reactions are grouped by the KEGG pathway of their KEGG reaction, so a group may be only a fragment of its pathway. Arrows are two-way because the pipeline did not curate directions.

- ATP + 5-phosphoribosyl diphosphate <-> diphosphate(3-) + 1-(5-phospho-D-ribosyl)-ATP in the intracellular. 1-(5-phospho-D-ribosyl)-ATP:diphosphate phospho-alpha-D-ribosyl-transferase (EC 2.4.2.17), encoded by EUBREC_1685 or EUBREC_1686.
- H(+) + diphosphate(3-) + 1-(5-phosphoribosyl)-5'-AMP <-> 1-(5-phospho-D-ribosyl)-ATP + H2O in the intracellular. Phosphoribosyl-ATP pyrophosphohydrolase (EC 3.6.1.31), encoded by EUBREC_1689.
- 3-(imidazol-4-yl)-2-oxopropyl phosphate(2-) + L-glutamate <-> L-histidinol phosphate(1-) + 2-oxoglutarate in the intracellular. 5-Amino-2-oxopentanoate:2-oxoglutarate aminotransferase (EC 2.6.1.9), encoded by EUBREC_1390.
- L-histidinol(1+) + phosphate <-> L-histidinol phosphate(1-) + H2O in the intracellular. L-Histidinol-phosphate phosphohydrolase (EC 3.1.3.15), encoded by EUBREC_1520 or EUBREC_2801.
- 3-(imidazol-4-yl)-2-oxopropyl phosphate(2-) + H2O <-> D-erythro-1-(imidazol-4-yl)glycerol 3-phosphate(2-) in the intracellular. D-erythro-1-(Imidazol-4-yl)glycerol 3-phosphate hydro-lyase (EC 4.2.1.19), encoded by EUBREC_1688.
- H(+) + D-erythro-1-(imidazol-4-yl)glycerol 3-phosphate(2-) + 5-amino-1-(5-phospho-D-ribosyl)imidazole-4-carboxamide(2-) + L-glutamate <-> 5-[(5-phospho-1-deoxy-D-ribulos-1-ylimino)methylamino]-1-(5-phospho-D-ribosyl)imidazole-4-carboxamide + L-glutamine zwitterion in the intracellular. R04558 (EC 2.4.2.-, 4.1.3.-), encoded by EUBREC_1468 or EUBREC_1467.
- 1-(5-phospho-D-ribosyl)-5-[(5-phospho-D-ribosylamino)methylideneamino]imidazole-4-carboxamide(4-) <-> 5-[(5-phospho-1-deoxy-D-ribulos-1-ylimino)methylamino]-1-(5-phospho-D-ribosyl)imidazole-4-carboxamide in the intracellular. N-(5'-Phospho-D-ribosylformimino)-5-amino-1- (5''-phospho-D-ribosyl)-4-imidazolecarboxamide ketol-isomerase (EC 5.3.1.16), encoded by EUBREC_2544.
- 1-(5-phospho-D-ribosyl)-5-[(5-phospho-D-ribosylamino)methylideneamino]imidazole-4-carboxamide(4-) <-> 1-(5-phosphoribosyl)-5'-AMP + H2O in the intracellular. 1-(5-phospho-D-ribosyl)-AMP 1,6-hydrolase (EC 3.5.4.19), encoded by EUBREC_1689.
- H(+) + S-adenosyl-L-homocysteine + N(pros)-methyl-L-histidine <-> L-histidine zwitterion + S-adenosyl-L-methionine in the intracellular. S-adenosyl-L-methionine:L-histidine N-methyltransferase (EC 2.1.1.-), encoded by EUBREC_1705 or EUBREC_3028.
- H2O + L-histidinal + NAD(+) <-> 2 H(+) + NADH(2-) + L-histidine zwitterion in the intracellular. L-histidinal:NAD+ oxidoreductase (EC 1.1.1.23), encoded by EUBREC_1687.
- H(+) + NADH(2-) + L-histidinal <-> L-histidinol(1+) + NAD(+) in the intracellular. L-Histidinol:NAD+ oxidoreductase (EC 1.1.1.23), encoded by EUBREC_1687.

Genes: EUBREC_1685, EUBREC_1686, EUBREC_1687, EUBREC_1520, EUBREC_2801, EUBREC_1390, EUBREC_1688, EUBREC_2544, EUBREC_1689, EUBREC_1468, EUBREC_1467, EUBREC_1705, EUBREC_3028